# Cardiolipin Biosynthesis CL(i-13:0/a-15:0/17:0/a-25:0) (SMP0416834)

Organism: Mus musculus
Category: Metabolite Pathway / Metabolic

## Reactions among these elements
1. Dihydroxyacetone phosphate + NADH => Glycerol 3-phosphate + NAD; enzyme: Glycerol-3-phosphate dehydrogenase [NAD(+)], cytoplasmic (Gpd1)
2. Isotridecanoyl-CoA + Glycerol 3-phosphate => Coenzyme A + LysoPA(i-13:0/0:0); enzyme: Glycerol-3-phosphate acyltransferase
3. LysoPA(i-13:0/0:0) + Anteisopentadecanoyl-CoA => PA(i-13:0/a-15:0) + Coenzyme A; enzyme: 1-Acyl-sn-glycerol-3-phosphate acyltransferase epsilon
4. Cytidine triphosphate + PA(i-13:0/a-15:0) => Pyrophosphate + CDP-DG(i-13:0/a-15:0); enzyme: Phosphatidate cytidylyltransferase 2
5. CDP-DG(i-13:0/a-15:0) + Glycerol 3-phosphate => PGP(i-13:0/a-15:0) + Cytidine monophosphate; enzyme: CDP-diacylglycerol--glycerol-3-phosphate 3-phosphatidyltransferase, mitochondrial

## Proteins
Glycerol-3-phosphate dehydrogenase [NAD(+)], cytoplasmic (Gpd1, P13707); Glycerol-3-phosphate dehydrogenase [NAD(+)], cytoplasmic (Gpd1, Q5DTS5); 1-Acyl-sn-glycerol-3-phosphate acyltransferase epsilon (Agpat5, Q9D1E8); 1-acyl-sn-glycerol-3-phosphate acyltransferase epsilon (Agpat5, Q8CGN6); Phosphatidate cytidylyltransferase 2 (Cds2, Q99L43); Phosphatidate cytidylyltransferase 2 (Cds2, Q6NSU1); CDP-diacylglycerol--glycerol-3-phosphate 3-phosphatidyltransferase, mitochondrial (Pgs1, Q8BHF7); CDP-diacylglycerol--glycerol-3-phosphate 3-phosphatidyltransferase, mitochondrial (Pgs1, Q8R4R7); Phosphatidylglycerophosphatase and protein-tyrosine phosphatase 1 (Ptpmt1, Q66GT5); Phosphatidylglycerophosphatase and protein-tyrosine phosphatase 1 (Ptpmt1, Q9D622); Glycerol-3-phosphate acyltransferase; Cardiolipin synthase

## Genes in the diagram
Gpam, Crls1

## Metabolites
Anteisopentadecanoyl-CoA; CDP-DG(i-13:0/a-15:0); Coenzyme A; Cytidine monophosphate; Cytidine triphosphate; Dihydroxyacetone phosphate; Glycerol 3-phosphate; Hydrogen Ion; Isotridecanoyl-CoA; LysoPA(i-13:0/0:0); NAD; NADH; PA(i-13:0/a-15:0); PG(16:0/16:0); PGP(i-13:0/a-15:0); Phosphate; Pyrophosphate; Water

## Description
Cardiolipin (CL) is an important component of the inner mitochondrial membrane where it constitutes about 20% of the total lipid composition. It is essential for the optimal function of numerous enzymes that are involved in mitochondrial energy metabolism (Wikipedia). Cardiolipin biosynthesis occurs mainly in the mitochondria, but there also exists an alternative synthesis route for CDP-diacylglycerol that takes place in the endoplasmic reticulum. This second route may supplement this pathway. All membrane-localized enzymes are coloured dark green in the image. First, dihydroxyacetone phosphate (or glycerone phosphate) from glycolysis is used by the cytosolic enzyme glycerol-3-phosphate dehydrogenase [NAD(+)] to synthesize sn-glycerol 3-phosphate. Second, the mitochondrial outer membrane enzyme glycerol-3-phosphate acyltransferase esterifies an acyl-group to the sn-1 position of sn-glycerol 3-phosphate to form 1-acyl-sn-glycerol 3-phosphate (lysophosphatidic acid or LPA). Third, the enzyme 1-acyl-sn-glycerol-3-phosphate acyltransferase converts LPA into phosphatidic acid (PA or 1,2-diacyl-sn-glycerol 3-phosphate) by esterifying an acyl-group to the sn-2 position of the glycerol backbone. PA is then transferred to the inner mitochondrial membrane to continue cardiolipin synthesis. Fourth, magnesium-dependent phosphatidate cytidylyltransferase catalyzes the conversion of PA into CDP-diacylglycerol. Fifth, CDP-diacylglycerol--glycerol-3-phosphate 3-phosphatidyltransferase synthesizes phosphatidylglycerophosphate (PGP). Sixth, phosphatidylglycerophosphatase and protein-tyrosine phosphatase dephosphorylates PGP to form phosphatidylglycerol (PG). Last, cardiolipin synthase catalyzes the synthesis of cardiolipin by transferring a phosphatidyl group from a second CDP-diacylglycerol to PG. It requires a divalent metal cation cofactor.

## References
PMID 3027100, PMID 3755721, PMID 3015943, PMID 1721057, PMID 16682971, PMID 16141072